Amino acids and related molecules in an organism or community that the file does not name
Subsystem of SRR9222422.asm1 (Gibbons-Lab/2021_microbiome_course_data), a genome-scale metabolic model of an organism or community that the file does not name. It holds 11 reactions and 7 genes.
The model file names no subsystems; reactions are grouped by the subsystem or pathway that their identifiers have in BiGG, VMH, KEGG or MetaCyc, so a group may be only a fragment of its pathway.

1. Tetrahydrodipicolinate acetyltransferase, EC 2.3.1.-, 2.3.1.89
   Acetyl-CoA + H2O + 2,3,4,5-Tetrahydrodipicolinate <=> N Acetyl L 2 amino 6 oxopimelate + CoA  (cytosol)
   Genes: k79_45_100

2. Acetyl L L diaminopimelate aminotransferase
   N Acetyl L 2 amino 6 oxopimelate + L-Glutamate => N6 Acetyl LL 2 6 diaminopimelate + 2-Oxoglutarate  (cytosol)
   Genes: k79_58_19

3. N6 acetyl LL 2 6 diaminoheptanedioate amidohydrolase
   N6 Acetyl LL 2 6 diaminopimelate + H2O <=> LL-2,6-Diaminoheptanedioate + Acetate  (cytosol)
   Genes: k79_31_62

4. 3 hydroxyisobutyrate dehydrogenase
   3-Hydroxy-2-methylpropanoate + NAD+ => 2-Methyl-3-oxopropanoate + H+ + NADH  (cytosol)
   Genes: k79_107_69

5. Imidazole glycerol 3 phosphate synthase, EC 2.4.2.-, 4.1.3.-
   L-Glutamine + 5-[(5-phospho-1-deoxyribulos-1-ylamino)methylideneamino]-1-(5-phosphoribosyl)imidazole-4-carboxamide => 5-Amino-1-(5-Phospho-D-ribosyl)imidazole-4-carboxamide + D-erythro-1-(Imidazol-4-yl)glycerol 3-phosphate + L-Glutamate + H+  (cytosol)

6. Imidazolonepropionase, EC 3.5.2.7
   4-Imidazolone-5-propanoate + H2O => N-Formimidoyl-L-glutamate  (cytosol)
   Genes: k79_5_27

7. Sulfinoalanine decarboxylase, EC 4.1.1.15, 4.1.1.29
   L-Cysteate + H+ => CO2 + Taurine  (cytosol)

8. L methionine R oxide reductase  trdrd
   L methionine R oxide + Reduced thioredoxin => H2O + L-Methionine + Oxidized thioredoxin  (cytosol)
   Genes: k79_56_39

9. L methionine R oxide  H2O2
   Hydrogen peroxide + L-Methionine => H2O + L methionine R oxide  (cytosol)
   Genes: k79_56_39

10. L methionine S oxide reductase  H2O2
   Hydrogen peroxide + L-Methionine => H2O + L Methionine S oxide  (cytosol)
   Genes: k79_101_65

11. L methionine S oxide reductase  trdrd, EC 1.8.4.13, 1.8.4.14
   L Methionine S oxide + Reduced thioredoxin => H2O + L-Methionine + Oxidized thioredoxin  (cytosol)
   Genes: k79_101_65 or k79_56_39